EMBL GEMs Providencia stuartii MRSN 2154: Glycerophospholipid metabolism (part 2 of 2)
Organism: Providencia stuartii MRSN 2154
216 reactions and 25 genes.
The model file names no subsystems; reactions are grouped by the subsystem or pathway that their identifiers have in BiGG, VMH, KEGG or MetaCyc, so a group may be only a fragment of its pathway.

109. Lysophospholipase L2 (2-acylglycerophosphotidate, n-C14:1), EC 3.1.1.5
   2-tetradec-7-enoyl-sn-glycerol 3-phosphate + H2O → Glycerol 3-phosphate + 2 H+ + Tetradecenoate (n-C14:1)  (cytosol)
   Genes: pldB [WP_004915594_1]

110. Lysophospholipase L2 (2-acylglycerophosphotidate, n-C16:0), EC 3.1.1.5
   2-hexadecanoyl-sn-glycerol 3-phosphate + H2O → Glycerol 3-phosphate + 2 H+ + Hexadecanoate (n-C16:0)  (cytosol)
   Genes: pldB [WP_004915594_1]

111. Lysophospholipase L2 (2-acylglycerophosphotidate, n-C16:1)
   2-hexadec-9-enoyl-sn-glycerol 3-phosphate + H2O → Glycerol 3-phosphate + 2 H+ + Hexadecenoate (n-C16:1)  (cytosol)
   Genes: pldB [WP_004915594_1]

112. Lysophospholipase L2 (2-acylglycerophosphotidate, n-C18:0), EC 3.1.1.5
   2-octadecanoyl-sn-glycerol 3-phosphate + H2O → Glycerol 3-phosphate + 2 H+ + Octadecanoate (n-C18:0)  (cytosol)
   Genes: pldB [WP_004915594_1]

113. Lysophospholipase L2 (2-acylglycerophosphotidate, n-C18:1)
   2-octadec-11-enoyl-sn-glycerol 3-phosphate + H2O → Glycerol 3-phosphate + 2 H+ + Octadecenoate (n-C18:1)  (cytosol)
   Genes: pldB [WP_004915594_1]

114. Lysophospholipase L2 (2-acylglycerophosphoethanolamine, n-C12:0)
   2-Acyl-sn-glycero-3-phosphoethanolamine (n-C12:0) + H2O → Dodecanoate (n-C12:0) + Sn-Glycero-3-phosphoethanolamine + H+  (cytosol)
   Genes: pldB [WP_004915594_1]

115. Glycerophosphodiester phosphodiesterase (Glycerophosphoethanolamine), EC 3.1.4.46
   Sn-Glycero-3-phosphoethanolamine + H2O → Ethanolamine + Glycerol 3-phosphate + H+  (cytosol)
   Genes: VQ573_RS09870 [WP_004919992_1] or ugpQ [WP_004927402_1] or VQ573_RS04540 [WP_014656666_1] or glpQ [WP_014657516_1]

116. Lysophospholipase L2 (2-acylglycerophosphoethanolamine, n-C14:0)
   2-Acyl-sn-glycero-3-phosphoethanolamine (n-C14:0) + H2O → Sn-Glycero-3-phosphoethanolamine + H+ + Tetradecanoate (n-C14:0)  (cytosol)
   Genes: pldB [WP_004915594_1]

117. Lysophospholipase L2 (2-acylglycerophosphoethanolamine, n-C14:1)
   2-Acyl-sn-glycero-3-phosphoethanolamine (n-C14:1) + H2O → Sn-Glycero-3-phosphoethanolamine + H+ + Tetradecenoate (n-C14:1)  (cytosol)
   Genes: pldB [WP_004915594_1]

118. Lysophospholipase L2 (2-acylglycerophosphoethanolamine, n-C16:0), EC 3.1.1.5
   2-Acyl-sn-glycero-3-phosphoethanolamine (n-C16:0) + H2O → Sn-Glycero-3-phosphoethanolamine + H+ + Hexadecanoate (n-C16:0)  (cytosol)
   Genes: pldB [WP_004915594_1]

119. Lysophospholipase L2 (2-acylglycerophosphoethanolamine, n-C16:1)
   2-Acyl-sn-glycero-3-phosphoethanolamine (n-C16:1) + H2O → Sn-Glycero-3-phosphoethanolamine + H+ + Hexadecenoate (n-C16:1)  (cytosol)
   Genes: pldB [WP_004915594_1]

120. Lysophospholipase L2 (2-acylglycerophosphoethanolamine, n-C18:0), EC 3.1.1.5
   2-Acyl-sn-glycero-3-phosphoethanolamine (n-C18:0) + H2O → Sn-Glycero-3-phosphoethanolamine + H+ + Octadecanoate (n-C18:0)  (cytosol)
   Genes: pldB [WP_004915594_1]

121. Lysophospholipase L2 (2-acylglycerophosphoethanolamine, n-C18:1)
   2-Acyl-sn-glycero-3-phosphoethanolamine (n-C18:1) + H2O → Sn-Glycero-3-phosphoethanolamine + H+ + Octadecenoate (n-C18:1)  (cytosol)
   Genes: pldB [WP_004915594_1]

122. Lysophospholipase L2 (2-acylglycerophosphoglycerol, n-C12:0)
   2-Acyl-sn-glycero-3-phosphoglycerol (n-C12:0) + H2O → Dodecanoate (n-C12:0) + Glycerophosphoglycerol + H+  (cytosol)
   Genes: pldB [WP_004915594_1]

123. Glycerophosphodiester phosphodiesterase (Glycerophosphoglycerol), EC 3.1.4.46
   Glycerophosphoglycerol + H2O → Glycerol + Glycerol 3-phosphate + H+  (cytosol)
   Genes: VQ573_RS09870 [WP_004919992_1] or ugpQ [WP_004927402_1] or VQ573_RS04540 [WP_014656666_1] or glpQ [WP_014657516_1]

124. Lysophospholipase L2 (2-acylglycerophosphoglycerol, n-C14:0)
   2-Acyl-sn-glycero-3-phosphoglycerol (n-C14:0) + H2O → Glycerophosphoglycerol + H+ + Tetradecanoate (n-C14:0)  (cytosol)
   Genes: pldB [WP_004915594_1]

125. Lysophospholipase L2 (2-acylglycerophosphoglycerol, n-C14:1)
   2-Acyl-sn-glycero-3-phosphoglycerol (n-C14:1) + H2O → Glycerophosphoglycerol + H+ + Tetradecenoate (n-C14:1)  (cytosol)
   Genes: pldB [WP_004915594_1]

126. Lysophospholipase L2 (2-acylglycerophosphoglycerol, n-C16:0)
   2-Acyl-sn-glycero-3-phosphoglycerol (n-C16:0) + H2O → Glycerophosphoglycerol + H+ + Hexadecanoate (n-C16:0)  (cytosol)
   Genes: pldB [WP_004915594_1]

127. Lysophospholipase L2 (2-acylglycerophosphoglycerol, n-C16:1)
   2-Acyl-sn-glycero-3-phosphoglycerol (n-C16:1) + H2O → Glycerophosphoglycerol + H+ + Hexadecenoate (n-C16:1)  (cytosol)
   Genes: pldB [WP_004915594_1]

128. Lysophospholipase L2 (2-acylglycerophosphoglycerol, n-C18:0)
   2-Acyl-sn-glycero-3-phosphoglycerol (n-C18:0) + H2O → Glycerophosphoglycerol + H+ + Octadecanoate (n-C18:0)  (cytosol)
   Genes: pldB [WP_004915594_1]

129. Lysophospholipase L2 (2-acylglycerophosphoglycerol, n-C18:1)
   2-Acyl-sn-glycero-3-phosphoglycerol (n-C18:1) + H2O → Glycerophosphoglycerol + H+ + Octadecenoate (n-C18:1)  (cytosol)
   Genes: pldB [WP_004915594_1]

130. Phosphatidylglycerol phosphate phosphatase (periplasm, n-C14:0), EC 3.1.3.27
   H2O + Phosphatidylglycerophosphate (didodecanoyl, n-C12:0) → Phosphatidylglycerol (didodecanoyl, n-C12:0) + Phosphate  (periplasm)
   Genes: pgpB [WP_014656043_1]

131. Cardiolipin synthase (periplasmic, n-C12:0)
   2 Phosphatidylglycerol (didodecanoyl, n-C12:0) ⇌ Cardiolipin (tetradodecanoyl, n-C12:0) + Glycerol  (periplasm)
   Genes: cls [WP_004920244_1]

132. Cardiolipin hydrolase (periplasm, n-C12:0)
   Cardiolipin (tetradodecanoyl, n-C12:0) + H2O → H+ + 1,2-didodecanoyl-sn-glycerol 3-phosphate + Phosphatidylglycerol (didodecanoyl, n-C12:0)  (periplasm)

133. Phospholipase A1 (phosphatidate, n-C12:0) (periplasm), EC 3.1.1.32
   H2O + 1,2-didodecanoyl-sn-glycerol 3-phosphate → 2-dodecanoyl-sn-glycerol 3-phosphate + Dodecanoate (n-C12:0)  (periplasm)
   Genes: WP_014657294.1

134. Phospholipase A2 (phosphatidate, n-C12:0) (periplasm), EC 3.1.1.4
   H2O + 1,2-didodecanoyl-sn-glycerol 3-phosphate → 1-dodecanoyl-sn-glycerol 3-phosphate + Dodecanoate (n-C12:0) + H+  (periplasm)
   Genes: WP_014657294.1

135. Lysophospholipase L1 (2-acylglycerophosphotidate, n-C12:0) (periplasm), EC 3.1.1.5
   1-dodecanoyl-sn-glycerol 3-phosphate + H2O → Dodecanoate (n-C12:0) + Glycerol 3-phosphate + H+  (periplasm)
   Genes: tesA [WP_036941282_1]

136. Phospholipase A1 (phosphatidylglycerol, n-C12:0) (periplasm)
   H2O + Phosphatidylglycerol (didodecanoyl, n-C12:0) → 2-Acyl-sn-glycero-3-phosphoglycerol (n-C12:0) + Dodecanoate (n-C12:0) + H+  (periplasm)
   Genes: WP_014657294.1

137. Phospholipase A2 (phosphatidylglycerol, n-C12:0) (periplasm)
   H2O + Phosphatidylglycerol (didodecanoyl, n-C12:0) → 1-Acyl-sn-glycero-3-phosphoglycerol (n-C12:0) + Dodecanoate (n-C12:0) + H+  (periplasm)
   Genes: WP_014657294.1

138. Lysophospholipase L1 (2-acylglycerophosphoglycerol, n-C12:0) (periplasm)
   1-Acyl-sn-glycero-3-phosphoglycerol (n-C12:0) + H2O → Dodecanoate (n-C12:0) + Glycerophosphoglycerol + H+  (periplasm)
   Genes: tesA [WP_036941282_1]

139. Glycerophosphodiester phosphodiesterase (Glycerophosphoglycerol), EC 3.1.4.46
   Glycerophosphoglycerol + H2O → Glycerol + Glycerol 3-phosphate + H+  (periplasm)
   Genes: glpQ [WP_014657516_1]

140. Cardiolipin synthase (periplasmic, n-C14:0)
   2 Phosphatidylglycerol (ditetradecanoyl, n-C14:0) ⇌ Cardiolipin (tetratetradecanoyl, n-C14:0) + Glycerol  (periplasm)
   Genes: cls [WP_004920244_1]

141. Cardiolipin hydrolase (periplasm, n-C14:0)
   Cardiolipin (tetratetradecanoyl, n-C14:0) + H2O → H+ + 1,2-ditetradecanoyl-sn-glycerol 3-phosphate + Phosphatidylglycerol (ditetradecanoyl, n-C14:0)  (periplasm)

142. Phospholipase A1 (phosphatidate, n-C14:0) (periplasm), EC 3.1.1.32
   H2O + 1,2-ditetradecanoyl-sn-glycerol 3-phosphate → 2-tetradecanoyl-sn-glycerol 3-phosphate + Tetradecanoate (n-C14:0)  (periplasm)
   Genes: WP_014657294.1

143. Phospholipase A2 (phosphatidate, n-C14:0) (periplasm), EC 3.1.1.4
   H2O + 1,2-ditetradecanoyl-sn-glycerol 3-phosphate → 1-tetradecanoyl-sn-glycerol 3-phosphate + H+ + Tetradecanoate (n-C14:0)  (periplasm)
   Genes: WP_014657294.1

144. Lysophospholipase L1 (2-acylglycerophosphotidate, n-C14:0) (periplasm), EC 3.1.1.5
   1-tetradecanoyl-sn-glycerol 3-phosphate + H2O → Glycerol 3-phosphate + H+ + Tetradecanoate (n-C14:0)  (periplasm)
   Genes: tesA [WP_036941282_1]

145. Phospholipase A1 (phosphatidylglycerol, n-C14:0) (periplasm)
   H2O + Phosphatidylglycerol (ditetradecanoyl, n-C14:0) → 2-Acyl-sn-glycero-3-phosphoglycerol (n-C14:0) + H+ + Tetradecanoate (n-C14:0)  (periplasm)
   Genes: WP_014657294.1

146. Phospholipase A2 (phosphatidylglycerol, n-C14:0) (periplasm)
   H2O + Phosphatidylglycerol (ditetradecanoyl, n-C14:0) → 1-Acyl-sn-glycero-3-phosphoglycerol (n-C14:0) + H+ + Tetradecanoate (n-C14:0)  (periplasm)
   Genes: WP_014657294.1

147. Lysophospholipase L1 (2-acylglycerophosphoglycerol, n-C14:0) (periplasm)
   1-Acyl-sn-glycero-3-phosphoglycerol (n-C14:0) + H2O → Glycerophosphoglycerol + H+ + Tetradecanoate (n-C14:0)  (periplasm)
   Genes: tesA [WP_036941282_1]

148. Cardiolipin synthase (periplasmic, n-C14:1)
   2 Phosphatidylglycerol (ditetradec-7-enoyl, n-C14:1) ⇌ Cardiolipin (tetratetradec-7-enoyl, n-C14:1) + Glycerol  (periplasm)
   Genes: cls [WP_004920244_1]

149. Cardiolipin hydrolase (periplasm, n-C14:1)
   Cardiolipin (tetratetradec-7-enoyl, n-C14:1) + H2O → H+ + 1,2-ditetradec-7-enoyl-sn-glycerol 3-phosphate + Phosphatidylglycerol (ditetradec-7-enoyl, n-C14:1)  (periplasm)

150. Phospholipase A1 (phosphatidate, n-C14:1) (periplasm), EC 3.1.1.32
   H2O + 1,2-ditetradec-7-enoyl-sn-glycerol 3-phosphate → 2-tetradec-7-enoyl-sn-glycerol 3-phosphate + Tetradecenoate (n-C14:1)  (periplasm)
   Genes: WP_014657294.1

151. Phospholipase A2 (phosphatidate, n-C14:1) (periplasm), EC 3.1.1.4
   H2O + 1,2-ditetradec-7-enoyl-sn-glycerol 3-phosphate → 1-tetradec-7-enoyl-sn-glycerol 3-phosphate + H+ + Tetradecenoate (n-C14:1)  (periplasm)
   Genes: WP_014657294.1

152. Lysophospholipase L1 (2-acylglycerophosphotidate, n-C14:1) (periplasm), EC 3.1.1.5
   1-tetradec-7-enoyl-sn-glycerol 3-phosphate + H2O → Glycerol 3-phosphate + H+ + Tetradecenoate (n-C14:1)  (periplasm)
   Genes: tesA [WP_036941282_1]

153. Phospholipase A1 (phosphatidylglycerol, n-C14:1) (periplasm)
   H2O + Phosphatidylglycerol (ditetradec-7-enoyl, n-C14:1) → 2-Acyl-sn-glycero-3-phosphoglycerol (n-C14:1) + H+ + Tetradecenoate (n-C14:1)  (periplasm)
   Genes: WP_014657294.1

154. Phospholipase A2 (phosphatidylglycerol, n-C14:1) (periplasm)
   H2O + Phosphatidylglycerol (ditetradec-7-enoyl, n-C14:1) → 1-Acyl-sn-glycero-3-phosphoglycerol (n-C14:1) + H+ + Tetradecenoate (n-C14:1)  (periplasm)
   Genes: WP_014657294.1

155. Lysophospholipase L1 (2-acylglycerophosphoglycerol, n-C14:1) (periplasm)
   1-Acyl-sn-glycero-3-phosphoglycerol (n-C14:1) + H2O → Glycerophosphoglycerol + H+ + Tetradecenoate (n-C14:1)  (periplasm)
   Genes: tesA [WP_036941282_1]

156. Cardiolipin synthase (periplasmic, n-C16:0)
   2 Phosphatidylglycerol (dihexadecanoyl, n-C16:0) ⇌ Cardiolipin (tetrahexadecanoyl, n-C16:0) + Glycerol  (periplasm)
   Genes: cls [WP_004920244_1]

157. Cardiolipin hydrolase (periplasm, n-C16:0)
   Cardiolipin (tetrahexadecanoyl, n-C16:0) + H2O → H+ + 1,2-dihexadecanoyl-sn-glycerol 3-phosphate + Phosphatidylglycerol (dihexadecanoyl, n-C16:0)  (periplasm)

158. Phospholipase A1 (phosphatidate, n-C16:0) (periplasm), EC 3.1.1.32
   H2O + 1,2-dihexadecanoyl-sn-glycerol 3-phosphate → 2-hexadecanoyl-sn-glycerol 3-phosphate + Hexadecanoate (n-C16:0)  (periplasm)
   Genes: WP_014657294.1

159. Phospholipase A2 (phosphatidate, n-C16:0) (periplasm), EC 3.1.1.4
   H2O + 1,2-dihexadecanoyl-sn-glycerol 3-phosphate → 1-hexadecanoyl-sn-glycerol 3-phosphate + H+ + Hexadecanoate (n-C16:0)  (periplasm)
   Genes: WP_014657294.1

160. Lysophospholipase L1 (2-acylglycerophosphotidate, n-C16:0) (periplasm), EC 3.1.1.5
   1-hexadecanoyl-sn-glycerol 3-phosphate + H2O → Glycerol 3-phosphate + H+ + Hexadecanoate (n-C16:0)  (periplasm)
   Genes: tesA [WP_036941282_1]

161. Phospholipase A1 (phosphatidylglycerol, n-C16:0) (periplasm)
   H2O + Phosphatidylglycerol (dihexadecanoyl, n-C16:0) → 2-Acyl-sn-glycero-3-phosphoglycerol (n-C16:0) + H+ + Hexadecanoate (n-C16:0)  (periplasm)
   Genes: WP_014657294.1

162. Phospholipase A2 (phosphatidylglycerol, n-C16:0) (periplasm)
   H2O + Phosphatidylglycerol (dihexadecanoyl, n-C16:0) → 1-Acyl-sn-glycero-3-phosphoglycerol (n-C16:0) + H+ + Hexadecanoate (n-C16:0)  (periplasm)
   Genes: WP_014657294.1

163. Lysophospholipase L1 (2-acylglycerophosphoglycerol, n-C16:0) (periplasm)
   1-Acyl-sn-glycero-3-phosphoglycerol (n-C16:0) + H2O → Glycerophosphoglycerol + H+ + Hexadecanoate (n-C16:0)  (periplasm)
   Genes: tesA [WP_036941282_1]

164. Cardiolipin synthase (periplasmic, n-C16:1)
   2 Phosphatidylglycerol (dihexadec-9-enoyl, n-C16:1) ⇌ Cardiolipin (tetrahexadec-9-enoyl, n-C16:1) + Glycerol  (periplasm)
   Genes: cls [WP_004920244_1]

165. Cardiolipin hydrolase (periplasm, n-C16:1)
   Cardiolipin (tetrahexadec-9-enoyl, n-C16:1) + H2O → H+ + 1,2-dihexadec-9-enoyl-sn-glycerol 3-phosphate + Phosphatidylglycerol (dihexadec-9-enoyl, n-C16:1)  (periplasm)

166. Phosphatidate phosphatase (periplasmic, n-C16:1)
   H2O + 1,2-dihexadec-9-enoyl-sn-glycerol 3-phosphate → 1,2-Diacyl-sn-glycerol (dihexadec-9-enoyl, n-C16:1) + Phosphate  (periplasm)
   Genes: pgpB [WP_014656043_1]

167. Phospholipase A1 (phosphatidate, n-C16:1) (periplasm)
   H2O + 1,2-dihexadec-9-enoyl-sn-glycerol 3-phosphate → 2-hexadec-9-enoyl-sn-glycerol 3-phosphate + Hexadecenoate (n-C16:1)  (periplasm)
   Genes: WP_014657294.1

168. Phospholipase A2 (phosphatidate, n-C16:1) (periplasm)
   H2O + 1,2-dihexadec-9-enoyl-sn-glycerol 3-phosphate → 1-hexadec-9-enoyl-sn-glycerol 3-phosphate + H+ + Hexadecenoate (n-C16:1)  (periplasm)
   Genes: WP_014657294.1

169. Lysophospholipase L1 (2-acylglycerophosphotidate, n-C16:1) (periplasm)
   1-hexadec-9-enoyl-sn-glycerol 3-phosphate + H2O → Glycerol 3-phosphate + H+ + Hexadecenoate (n-C16:1)  (periplasm)
   Genes: tesA [WP_036941282_1]

170. Phospholipase A1 (phosphatidylglycerol, n-C16:1) (periplasm)
   H2O + Phosphatidylglycerol (dihexadec-9-enoyl, n-C16:1) → 2-Acyl-sn-glycero-3-phosphoglycerol (n-C16:1) + H+ + Hexadecenoate (n-C16:1)  (periplasm)
   Genes: WP_014657294.1

171. Phospholipase A2 (phosphatidylglycerol, n-C16:1) (periplasm)
   H2O + Phosphatidylglycerol (dihexadec-9-enoyl, n-C16:1) → 1-Acyl-sn-glycero-3-phosphoglycerol (n-C16:1) + H+ + Hexadecenoate (n-C16:1)  (periplasm)
   Genes: WP_014657294.1

172. Lysophospholipase L1 (2-acylglycerophosphoglycerol, n-C16:1) (periplasm)
   1-Acyl-sn-glycero-3-phosphoglycerol (n-C16:1) + H2O → Glycerophosphoglycerol + H+ + Hexadecenoate (n-C16:1)  (periplasm)
   Genes: tesA [WP_036941282_1]

173. Cardiolipin synthase (periplasmic, n-C18:0)
   2 Phosphatidylglycerol (dioctadecanoyl, n-C18:0) ⇌ Cardiolipin (tetraoctadecanoyl, n-C18:0) + Glycerol  (periplasm)
   Genes: cls [WP_004920244_1]

174. Cardiolipin hydrolase (periplasm, n-C18:0)
   Cardiolipin (tetraoctadecanoyl, n-C18:0) + H2O → H+ + 1,2-dioctadecanoyl-sn-glycerol 3-phosphate + Phosphatidylglycerol (dioctadecanoyl, n-C18:0)  (periplasm)

175. Phospholipase A1 (phosphatidate, n-C18:0) (periplasm), EC 3.1.1.32
   H2O + 1,2-dioctadecanoyl-sn-glycerol 3-phosphate → 2-octadecanoyl-sn-glycerol 3-phosphate + Octadecanoate (n-C18:0)  (periplasm)
   Genes: WP_014657294.1

176. Phospholipase A2 (phosphatidate, n-C18:0) (periplasm), EC 3.1.1.4
   H2O + 1,2-dioctadecanoyl-sn-glycerol 3-phosphate → 1-octadecanoyl-sn-glycerol 3-phosphate + H+ + Octadecanoate (n-C18:0)  (periplasm)
   Genes: WP_014657294.1

177. Lysophospholipase L1 (2-acylglycerophosphotidate, n-C18:0) (periplasm), EC 3.1.1.5
   1-octadecanoyl-sn-glycerol 3-phosphate + H2O → Glycerol 3-phosphate + H+ + Octadecanoate (n-C18:0)  (periplasm)
   Genes: tesA [WP_036941282_1]

178. Phospholipase A1 (phosphatidylglycerol, n-C18:0) (periplasm)
   H2O + Phosphatidylglycerol (dioctadecanoyl, n-C18:0) → 2-Acyl-sn-glycero-3-phosphoglycerol (n-C18:0) + H+ + Octadecanoate (n-C18:0)  (periplasm)
   Genes: WP_014657294.1

179. Phospholipase A2 (phosphatidylglycerol, n-C18:0) (periplasm)
   H2O + Phosphatidylglycerol (dioctadecanoyl, n-C18:0) → 1-Acyl-sn-glycero-3-phosphoglycerol (n-C18:0) + H+ + Octadecanoate (n-C18:0)  (periplasm)
   Genes: WP_014657294.1

180. Lysophospholipase L1 (2-acylglycerophosphoglycerol, n-C18:0) (periplasm)
   1-Acyl-sn-glycero-3-phosphoglycerol (n-C18:0) + H2O → Glycerophosphoglycerol + H+ + Octadecanoate (n-C18:0)  (periplasm)
   Genes: tesA [WP_036941282_1]

181. Cardiolipin synthase (periplasmic, n-C18:1)
   2 Phosphatidylglycerol (dioctadec-11-enoyl, n-C18:1) ⇌ Cardiolipin (tetraoctadec-11-enoyl, n-C18:1) + Glycerol  (periplasm)
   Genes: cls [WP_004920244_1]

182. Cardiolipin hydrolase (periplasm, n-C18:1)
   Cardiolipin (tetraoctadec-11-enoyl, n-C18:1) + H2O → H+ + 1,2-dioctadec-11-enoyl-sn-glycerol 3-phosphate + Phosphatidylglycerol (dioctadec-11-enoyl, n-C18:1)  (periplasm)

183. Phospholipase A1 (phosphatidate, n-C18:1) (periplasm)
   H2O + 1,2-dioctadec-11-enoyl-sn-glycerol 3-phosphate → 2-octadec-11-enoyl-sn-glycerol 3-phosphate + Octadecenoate (n-C18:1)  (periplasm)
   Genes: WP_014657294.1

184. Phospholipase A2 (phosphatidate, n-C18:1) (periplasm)
   H2O + 1,2-dioctadec-11-enoyl-sn-glycerol 3-phosphate → 1-octadec-11-enoyl-sn-glycerol 3-phosphate + H+ + Octadecenoate (n-C18:1)  (periplasm)
   Genes: WP_014657294.1

185. Lysophospholipase L1 (2-acylglycerophosphotidate, n-C18:1) (periplasm)
   1-octadec-11-enoyl-sn-glycerol 3-phosphate + H2O → Glycerol 3-phosphate + H+ + Octadecenoate (n-C18:1)  (periplasm)
   Genes: tesA [WP_036941282_1]

186. Phospholipase A1 (phosphatidylglycerol, n-C18:1) (periplasm)
   H2O + Phosphatidylglycerol (dioctadec-11-enoyl, n-C18:1) → 2-Acyl-sn-glycero-3-phosphoglycerol (n-C18:1) + H+ + Octadecenoate (n-C18:1)  (periplasm)
   Genes: WP_014657294.1

187. Phospholipase A2 (phosphatidylglycerol, n-C18:1) (periplasm)
   H2O + Phosphatidylglycerol (dioctadec-11-enoyl, n-C18:1) → 1-Acyl-sn-glycero-3-phosphoglycerol (n-C18:1) + H+ + Octadecenoate (n-C18:1)  (periplasm)
   Genes: WP_014657294.1

188. Lysophospholipase L1 (2-acylglycerophosphoglycerol, n-C18:1) (periplasm)
   1-Acyl-sn-glycero-3-phosphoglycerol (n-C18:1) + H2O → Glycerophosphoglycerol + H+ + Octadecenoate (n-C18:1)  (periplasm)
   Genes: tesA [WP_036941282_1]

189. Phosphatidylglycerol phosphate phosphatase (periplasm, n-C14:0)
   H2O + Phosphatidylglycerophosphate (ditetradecanoyl, n-C14:0) → Phosphatidylglycerol (ditetradecanoyl, n-C14:0) + Phosphate  (periplasm)
   Genes: pgpB [WP_014656043_1]

190. Phosphatidylglycerol phosphate phosphatase (periplasm, n-C14:1)
   H2O + Phosphatidylglycerophosphate (ditetradec-7-enoyl, n-C14:1) → Phosphatidylglycerol (ditetradec-7-enoyl, n-C14:1) + Phosphate  (periplasm)
   Genes: pgpB [WP_014656043_1]

191. Phosphatidylglycerol phosphate phosphatase (periplasm, n-C16:0), EC 3.1.3.27
   H2O + Phosphatidylglycerophosphate (dihexadecanoyl, n-C16:0) → Phosphatidylglycerol (dihexadecanoyl, n-C16:0) + Phosphate  (periplasm)
   Genes: pgpB [WP_014656043_1]

192. Phosphatidylglycerol phosphate phosphatase (periplasm, n-C16:1), EC 3.1.3.27
   H2O + Phosphatidylglycerophosphate (dihexadec-9-enoyl, n-C16:1) → Phosphatidylglycerol (dihexadec-9-enoyl, n-C16:1) + Phosphate  (periplasm)
   Genes: pgpB [WP_014656043_1]

193. Phosphatidylglycerol phosphate phosphatase (periplasm, n-C18:0), EC 3.1.3.27
   H2O + Phosphatidylglycerophosphate (dioctadecanoyl, n-C18:0) → Phosphatidylglycerol (dioctadecanoyl, n-C18:0) + Phosphate  (periplasm)
   Genes: pgpB [WP_014656043_1]

194. Phosphatidylglycerol phosphate phosphatase (periplasm, n-C18:1), EC 3.1.3.27
   H2O + Phosphatidylglycerophosphate (dioctadec-11-enoyl, n-C18:1) → Phosphatidylglycerol (dioctadec-11-enoyl, n-C18:1) + Phosphate  (periplasm)
   Genes: pgpB [WP_014656043_1]

195. Phospholipase A1 (phosphatidylethanolamine, n-C12:0) (periplasm)
   H2O + Phosphatidylethanolamine (didodecanoyl, n-C12:0) → 2-Acyl-sn-glycero-3-phosphoethanolamine (n-C12:0) + Dodecanoate (n-C12:0) + H+  (periplasm)
   Genes: WP_014657294.1

196. Phospholipase A1 (phosphatidylethanolamine, n-C14:0) (periplasm)
   H2O + Phosphatidylethanolamine (ditetradecanoyl, n-C14:0) → 2-Acyl-sn-glycero-3-phosphoethanolamine (n-C14:0) + H+ + Tetradecanoate (n-C14:0)  (periplasm)
   Genes: WP_014657294.1

197. Phospholipase A1 (phosphatidylethanolamine, n-C14:1) (periplasm)
   H2O + Phosphatidylethanolamine (ditetradec-7-enoyl, n-C14:1) → 2-Acyl-sn-glycero-3-phosphoethanolamine (n-C14:1) + H+ + Tetradecenoate (n-C14:1)  (periplasm)
   Genes: WP_014657294.1

198. Phospholipase A1 (phosphatidylethanolamine, n-C16:0) (periplasm), EC 3.1.1.32
   H2O + Phosphatidylethanolamine (dihexadecanoyl, n-C16:0) → 2-Acyl-sn-glycero-3-phosphoethanolamine (n-C16:0) + H+ + Hexadecanoate (n-C16:0)  (periplasm)
   Genes: WP_014657294.1

199. Phospholipase A1 (phosphatidylethanolamine, n-C16:1) (periplasm)
   H2O + Phosphatidylethanolamine (dihexadec-9enoyl, n-C16:1) → 2-Acyl-sn-glycero-3-phosphoethanolamine (n-C16:1) + H+ + Hexadecenoate (n-C16:1)  (periplasm)
   Genes: WP_014657294.1

200. Phospholipase A1 (phosphatidylethanolamine, n-C18:0) (periplasm), EC 3.1.1.32
   H2O + Phosphatidylethanolamine (dioctadecanoyl, n-C18:0) → 2-Acyl-sn-glycero-3-phosphoethanolamine (n-C18:0) + H+ + Octadecanoate (n-C18:0)  (periplasm)
   Genes: WP_014657294.1

201. Phospholipase A1 (phosphatidylethanolamine, n-C18:1) (periplasm)
   H2O + Phosphatidylethanolamine (dioctadec-11-enoyl, n-C18:1) → 2-Acyl-sn-glycero-3-phosphoethanolamine (n-C18:1) + H+ + Octadecenoate (n-C18:1)  (periplasm)
   Genes: WP_014657294.1

202. Phospholipase A2 (phosphatidylethanolamine, n-C12:0) (periplasm)
   H2O + Phosphatidylethanolamine (didodecanoyl, n-C12:0) → 1-Acyl-sn-glycero-3-phosphoethanolamine (n-C12:0) + Dodecanoate (n-C12:0) + H+  (periplasm)
   Genes: WP_014657294.1

203. Lysophospholipase L1 (2-acylglycerophosphoethanolamine, n-C12:0) (periplasm)
   1-Acyl-sn-glycero-3-phosphoethanolamine (n-C12:0) + H2O → Dodecanoate (n-C12:0) + Sn-Glycero-3-phosphoethanolamine + H+  (periplasm)
   Genes: tesA [WP_036941282_1]

204. Glycerophosphodiester phosphodiesterase (Glycerophosphoethanolamine), EC 3.1.4.46
   Sn-Glycero-3-phosphoethanolamine + H2O → Ethanolamine + Glycerol 3-phosphate + H+  (periplasm)
   Genes: glpQ [WP_014657516_1]

205. Phospholipase A2 (phosphatidylethanolamine, n-C14:0) (periplasm)
   H2O + Phosphatidylethanolamine (ditetradecanoyl, n-C14:0) → 1-Acyl-sn-glycero-3-phosphoethanolamine (n-C14:0) + H+ + Tetradecanoate (n-C14:0)  (periplasm)
   Genes: WP_014657294.1

206. Lysophospholipase L1 (2-acylglycerophosphoethanolamine, n-C14:0) (periplasm)
   1-Acyl-sn-glycero-3-phosphoethanolamine (n-C14:0) + H2O → Sn-Glycero-3-phosphoethanolamine + H+ + Tetradecanoate (n-C14:0)  (periplasm)
   Genes: tesA [WP_036941282_1]

207. Phospholipase A2 (phosphatidylethanolamine, n-C14:1) (periplasm)
   H2O + Phosphatidylethanolamine (ditetradec-7-enoyl, n-C14:1) → 1-Acyl-sn-glycero-3-phosphoethanolamine (n-C14:1) + H+ + Tetradecenoate (n-C14:1)  (periplasm)
   Genes: WP_014657294.1

208. Lysophospholipase L1 (2-acylglycerophosphoethanolamine, n-C14:1) (periplasm)
   1-Acyl-sn-glycero-3-phosphoethanolamine (n-C14:1) + H2O → Sn-Glycero-3-phosphoethanolamine + H+ + Tetradecenoate (n-C14:1)  (periplasm)
   Genes: tesA [WP_036941282_1]

209. Phospholipase A2 (phosphatidylethanolamine, n-C16:0) (periplasm)
   H2O + Phosphatidylethanolamine (dihexadecanoyl, n-C16:0) → 1-Acyl-sn-glycero-3-phosphoethanolamine (n-C16:0) + H+ + Hexadecanoate (n-C16:0)  (periplasm)
   Genes: WP_014657294.1

210. Lysophospholipase L1 (2-acylglycerophosphoethanolamine, n-C16:0) (periplasm)
   1-Acyl-sn-glycero-3-phosphoethanolamine (n-C16:0) + H2O → Sn-Glycero-3-phosphoethanolamine + H+ + Hexadecanoate (n-C16:0)  (periplasm)
   Genes: tesA [WP_036941282_1]

211. Phospholipase A2 (phosphatidylethanolamine, n-C16:1) (periplasm)
   H2O + Phosphatidylethanolamine (dihexadec-9enoyl, n-C16:1) → 1-Acyl-sn-glycero-3-phosphoethanolamine (n-C16:1) + H+ + Hexadecenoate (n-C16:1)  (periplasm)
   Genes: WP_014657294.1

212. Lysophospholipase L1 (2-acylglycerophosphoethanolamine, n-C16:1) (periplasm)
   1-Acyl-sn-glycero-3-phosphoethanolamine (n-C16:1) + H2O → Sn-Glycero-3-phosphoethanolamine + H+ + Hexadecenoate (n-C16:1)  (periplasm)
   Genes: tesA [WP_036941282_1]

213. Phospholipase A2 (phosphatidylethanolamine, n-C18:0) (periplasm)
   H2O + Phosphatidylethanolamine (dioctadecanoyl, n-C18:0) → 1-Acyl-sn-glycero-3-phosphoethanolamine (n-C18:0) + H+ + Octadecanoate (n-C18:0)  (periplasm)
   Genes: WP_014657294.1

214. Lysophospholipase L1 (2-acylglycerophosphoethanolamine, n-C18:0) (periplasm)
   1-Acyl-sn-glycero-3-phosphoethanolamine (n-C18:0) + H2O → Sn-Glycero-3-phosphoethanolamine + H+ + Octadecanoate (n-C18:0)  (periplasm)
   Genes: tesA [WP_036941282_1]

215. Phospholipase A2 (phosphatidylethanolamine, n-C18:1) (periplasm)
   H2O + Phosphatidylethanolamine (dioctadec-11-enoyl, n-C18:1) → 1-Acyl-sn-glycero-3-phosphoethanolamine (n-C18:1) + H+ + Octadecenoate (n-C18:1)  (periplasm)
   Genes: WP_014657294.1

216. Lysophospholipase L1 (2-acylglycerophosphoethanolamine, n-C18:1) (periplasm)
   1-Acyl-sn-glycero-3-phosphoethanolamine (n-C18:1) + H2O → Sn-Glycero-3-phosphoethanolamine + H+ + Octadecenoate (n-C18:1)  (periplasm)
   Genes: tesA [WP_036941282_1]